AGORA2 Streptococcus agalactiae 09mas018883: Squalene and cholesterol synthesis
Organism: Streptococcus agalactiae 09mas018883
7 reactions and 14 genes.

1. (2E,6E)-farnesyl-diphosphate diphosphate-lyase(alpha-farnesene-forming)
   Farnesyl diphosphate <-> alpha-Farnesene + Diphosphate  (cytosol)
   Genes: BSA_RS07175 or WP_001269902.1

2. Hydroxymethylglutaryl CoA reductase (ir), EC 1.1.1.88
   2 H+ + Hydroxymethylglutaryl-CoA + 2 NADH -> CoA + (R)-mevalonate + 2 NAD+  (cytosol)
   Genes: BSA_RS06865

3. Mevalonate Kinase (ATP) Cytosol
   ATP + (R)-mevalonate -> (R)-5-phosphonatomevalonate(3-) + ADP + H+  (cytosol)
   Genes: (BSA_RS06910 or WP_000659719.1) or (BSA_RS08610 or scrK)

4. Phosphomevalonate Kinase, Cytosol
   (R)-5-phosphonatomevalonate(3-) + ATP -> (R)-5-Diphosphomevalonate + ADP  (cytosol)
   Genes: WP_000241520.1 or BSA_RS06900

5. Diphosphomevalonate Decarboxylase, Cytosol
   (R)-5-Diphosphomevalonate + ATP -> ADP + CO2 + Isopentenyl diphosphate + phosphate  (cytosol)
   Genes: WP_000348826.1 or BSA_RS06905

6. Isopentenyl-Diphosphate D-Isomerase, EC 5.3.3.2
   Isopentenyl diphosphate <-> Dimethylallyl diphosphate  (cytosol)
   Genes: BSA_RS06895

7. Hydroxymethylglutaryl CoA synthase, EC 2.3.3.10
   CoA + H+ + Hydroxymethylglutaryl-CoA <-> Acetoacetyl-CoA + Acetyl-CoA + H2O  (cytosol)
   Genes: BSA_RS06860 or WP_001244949.1